One subsystem of SRR9220353.asm1 (Gibbons-Lab/2021_microbiome_course_data), a genome-scale metabolic model of an organism or community that the file does not name: 286 reactions and 13 genes (part 1 of 2).
The model file names no subsystems; reactions are grouped by the subsystem or pathway that their identifiers have in BiGG, VMH, KEGG or MetaCyc, so a group may be only a fragment of its pathway.

1. (R)-Propane-1,2-diol transport via diffusion (extracellular to periplasm)
   (R)-Propane-1,2-diol [extracellular space] <-> (R)-Propane-1,2-diol [periplasm]
   Genes: k141_102_18 or k141_111_673 or k141_111_74 or k141_146_224

2. (S)-Propane-1,2-diol transport via diffusion (extracellular to periplasm)
   (S)-Propane-1,2-diol [extracellular space] <-> (S)-Propane-1,2-diol [periplasm]
   Genes: k141_102_18 or k141_111_673 or k141_111_74 or k141_146_224

3. 23cAMP transport via diffusion (extracellular to periplasm)
   2',3'-Cyclic AMP [extracellular space] <-> 2',3'-Cyclic AMP [periplasm]
   Genes: k141_102_18 or k141_111_673 or k141_111_74 or k141_146_224 or k141_77_155

4. 23cCMP transport via diffusion (extracellular to periplasm)
   2',3'-Cyclic CMP [extracellular space] <-> 2',3'-Cyclic CMP [periplasm]
   Genes: k141_102_18 or k141_111_673 or k141_111_74 or k141_146_224 or k141_77_155

5. 23cGMP transport via diffusion (extracellular to periplasm)
   2',3'-Cyclic GMP [extracellular space] <-> 2',3'-Cyclic GMP [periplasm]
   Genes: k141_102_18 or k141_111_673 or k141_111_74 or k141_146_224 or k141_77_155

6. 23cUMP transport via diffusion (extracellular to periplasm)
   2',3'-Cyclic UMP [extracellular space] <-> 2',3'-Cyclic UMP [periplasm]
   Genes: k141_102_18 or k141_111_673 or k141_111_74 or k141_146_224 or k141_77_155

7. 2,3-diaminopropionate transport via diffusion
   2,3-diaminopropionate [extracellular space] <-> 2,3-diaminopropionate [periplasm]
   Genes: k141_102_18 or k141_111_673 or k141_111_74 or k141_146_224 or k141_77_155

8. Meso-2,6-Diaminoheptanedioate transport via diffusion (extracellular to periplasm)
   Meso-2,6-Diaminoheptanedioate [extracellular space] <-> Meso-2,6-Diaminoheptanedioate [periplasm]
   Genes: k141_102_18 or k141_111_673 or k141_111_74 or k141_146_224 or k141_77_155

9. D Glycerate 2 phosphate transport via diffusion extracellular to periplasm
   D-Glycerate 2-phosphate [extracellular space] <-> D-Glycerate 2-phosphate [periplasm]
   Genes: k141_102_18 or k141_111_673 or k141_111_74 or k141_146_224

10. Dihydroxyphenylacetaldehyde transport via diffusion (extracellular to periplasm)
   3,4-Dihydroxyphenylacetaldehyde [extracellular space] <-> 3,4-Dihydroxyphenylacetaldehyde [periplasm]
   Genes: k141_102_18 or k141_111_673 or k141_111_74 or k141_146_224 or k141_77_155

11. 3AMP transport via diffusion (extracellular to periplasm)
   3 AMP [extracellular space] <-> 3 AMP [periplasm]
   Genes: k141_102_18 or k141_111_673 or k141_111_74 or k141_146_224 or k141_77_155

12. 3CMP transport via diffusion (extracellular to periplasm)
   3 CMP [extracellular space] <-> 3 CMP [periplasm]
   Genes: k141_102_18 or k141_111_673 or k141_111_74 or k141_146_224 or k141_77_155

13. 3GMP transport via diffusion (extracellular to periplasm)
   Guanosine 3 phosphate [extracellular space] <-> Guanosine 3 phosphate [periplasm]
   Genes: k141_102_18 or k141_111_673 or k141_111_74 or k141_146_224 or k141_77_155

14. LalaDgluMdap (tripeptide) transport via diffusion (extracellular to periplasm)
   L-alanine-D-glutamate-meso-2,6-diaminoheptanedioate [extracellular space] <-> L-alanine-D-glutamate-meso-2,6-diaminoheptanedioate [periplasm]
   Genes: k141_102_18 or k141_111_673 or k141_111_74 or k141_146_224 or k141_77_155

15. 3 Phospho D glycerate transport via diffusion extracellular to periplasm
   3-Phospho-D-glycerate [extracellular space] <-> 3-Phospho-D-glycerate [periplasm]
   Genes: k141_102_18 or k141_111_673 or k141_111_74 or k141_146_224

16. 3UMP transport via diffusion (extracellular to periplasm)
   3 UMP [extracellular space] <-> 3 UMP [periplasm]
   Genes: k141_102_18 or k141_111_673 or k141_111_74 or k141_146_224 or k141_77_155

17. 3 hydroxyphenylacetic acid transport via diffusion extracellular to periplasm
   3 Hydroxyphenylacetic acid C8H8O3 [extracellular space] <-> 3 Hydroxyphenylacetic acid C8H8O3 [periplasm]
   Genes: k141_102_18 or k141_111_673 or k141_111_74 or k141_146_224

18. 4-hydroxyphenylacetaldehyde transport via diffusion (extracellular to periplasm)
   4-Hydroxyphenylacetaldehyde [extracellular space] <-> 4-Hydroxyphenylacetaldehyde [periplasm]
   Genes: k141_102_18 or k141_111_673 or k141_111_74 or k141_146_224 or k141_77_155

19. LalaDgluMdapDala (pentapeptide) transport via diffusion (extracellular to periplasm)
   L-alanine-D-glutamate-meso-2,6-diaminoheptanedioate-D-alanine [extracellular space] <-> L-alanine-D-glutamate-meso-2,6-diaminoheptanedioate-D-alanine [periplasm]
   Genes: k141_102_18 or k141_111_673 or k141_111_74 or k141_146_224 or k141_77_155

20. 4 hydroxyphenylacetate transport via diffusion extracellular to periplasm
   4 Hydroxyphenylacetic acid C8H8O3 [extracellular space] <-> 4 Hydroxyphenylacetic acid C8H8O3 [periplasm]
   Genes: k141_102_18 or k141_111_673 or k141_111_74 or k141_146_224

21. 5-Dehydro-D-gluconate transport via diffusion (extracellular to periplasm)
   5-Dehydro-D-gluconate [extracellular space] <-> 5-Dehydro-D-gluconate [periplasm]
   Genes: k141_102_18 or k141_111_673 or k141_111_74 or k141_146_224 or k141_77_155

22. 5-Methylthio-D-ribose transport via proton diffusion (extracellular to periplasm)
   5-Methylthio-D-ribose [extracellular space] <-> 5-Methylthio-D-ribose [periplasm]
   Genes: k141_102_18 or k141_111_673 or k141_111_74 or k141_146_224

23. 4-aminobutyrate transport via diffusion (extracellular to periplasm)
   4-Aminobutanoate [extracellular space] <-> 4-Aminobutanoate [periplasm]
   Genes: k141_102_18 or k141_111_673 or k141_111_74 or k141_146_224 or k141_77_155

24. Acetoacetate transport via diffusion (extracellular to periplasm)
   Acetoacetate [extracellular space] <-> Acetoacetate [periplasm]
   Genes: k141_102_18 or k141_111_673 or k141_111_74 or k141_146_224

25. Acetaldehyde transport via diffusion (extracellular to periplasm)
   Acetaldehyde [extracellular space] <-> Acetaldehyde [periplasm]
   Genes: k141_102_18 or k141_111_673 or k141_111_74 or k141_146_224 or k141_77_155

26. N-acetyl-D-galactosamine 1-phosphate transport via diffusion (extracellular to periplasm)
   N-Acetyl-D-galactosamine 1-phosphate [extracellular space] <-> N-Acetyl-D-galactosamine 1-phosphate [periplasm]
   Genes: k141_102_18 or k141_111_673 or k141_111_74 or k141_146_224 or k141_77_155

27. N-acetyl-D-galactosamine transport via diffusion (extracellular to periplasm)
   N-Acetyl-D-galactosamine [extracellular space] <-> N-Acetyl-D-galactosamine [periplasm]
   Genes: k141_102_18 or k141_111_673 or k141_111_74 or k141_146_224 or k141_77_155

28. N-acetyl-D-glucosamine 1-phosphate transport via diffusion (extracellular to periplasm)
   N-Acetyl-D-glucosamine 1-phosphate [extracellular space] <-> N-Acetyl-D-glucosamine 1-phosphate [periplasm]
   Genes: k141_102_18 or k141_111_673 or k141_111_74 or k141_146_224 or k141_77_155

29. N-Acetyl-D-glucosamine transport via diffusion (extracellular to periplasm)
   N-Acetyl-D-glucosamine [extracellular space] <-> N-Acetyl-D-glucosamine [periplasm]
   Genes: k141_102_18 or k141_111_673 or k141_111_74 or k141_146_224 or k141_77_155

30. N-acetyl-D-mannosamine transport via diffusion (extracellular to periplasm)
   N-Acetyl-D-mannosamine [extracellular space] <-> N-Acetyl-D-mannosamine [periplasm]
   Genes: k141_102_18 or k141_111_673 or k141_111_74 or k141_146_224 or k141_77_155

31. N-acetylmuramate transport via diffusion (extracellular to periplasm)
   N-Acetylmuramate [extracellular space] -> N-Acetylmuramate [periplasm]
   Genes: k141_102_18 or k141_111_673 or k141_111_74 or k141_146_224 or k141_77_155

32. Cisaconitat transport via diffusion extracellular to periplasm
   Cis-Aconitate [extracellular space] <-> Cis-Aconitate [periplasm]
   Genes: k141_102_18 or k141_111_673 or k141_111_74 or k141_146_224

33. O-Acetyl-L-serine transport via diffusion (extracellular to periplasm)
   O-Acetyl-L-serine [extracellular space] <-> O-Acetyl-L-serine [periplasm]
   Genes: k141_102_18 or k141_111_673 or k141_111_74 or k141_146_224 or k141_77_155

34. Acetate transport via diffusion (extracellular to periplasm)
   Acetate [extracellular space] <-> Acetate [periplasm]
   Genes: k141_102_18 or k141_111_673 or k141_111_74 or k141_146_224 or k141_77_155

35. Adenine transport via diffusion (extracellular to periplasm)
   Adenine [extracellular space] <-> Adenine [periplasm]
   Genes: k141_102_18 or k141_111_673 or k141_111_74 or k141_146_224 or k141_77_155

36. AEP transport via diffusion extracellular to periplasm
   2-Aminoethylphosphonate [extracellular space] <-> 2-Aminoethylphosphonate [periplasm]
   Genes: k141_102_18 or k141_111_673 or k141_111_74 or k141_146_224

37. Agmatine transport via diffusion (extracellular to periplasm)
   Agmatine [extracellular space] <-> Agmatine [periplasm]
   Genes: k141_102_18 or k141_111_673 or k141_111_74 or k141_146_224 or k141_77_155

38. Aminoimidazole riboside transport via diffusion extracellular to periplasm
   Aminoimidazole-riboside [extracellular space] <-> Aminoimidazole-riboside [periplasm]
   Genes: k141_102_18 or k141_111_673 or k141_111_74 or k141_146_224

39. Alpha-ketoglutarate transport via diffusion (extracellular to periplasm)
   2-Oxoglutarate [extracellular space] <-> 2-Oxoglutarate [periplasm]
   Genes: k141_102_18 or k141_111_673 or k141_111_74 or k141_146_224 or k141_77_155

40. D-alanyl-D-alanine (DalaDala) transport via diffusion (extracellular to periplasm)
   D-Alanyl-D-alanine [extracellular space] <-> D-Alanyl-D-alanine [periplasm]
   Genes: k141_102_18 or k141_111_673 or k141_111_74 or k141_146_224 or k141_77_155

41. L-alanine transport via diffusion (extracellular to periplasm)
   L-Alanine [extracellular space] <-> L-Alanine [periplasm]
   Genes: k141_102_18 or k141_111_673 or k141_111_74 or k141_146_224 or k141_77_155

42. Allantoin transport via diffusion (extracellular to periplasm)
   Allantoin [extracellular space] <-> Allantoin [periplasm]
   Genes: k141_102_18 or k141_111_673 or k141_111_74 or k141_146_224

43. Allose transport via diffusion (extracellular to periplasm)
   D-Allose [extracellular space] <-> D-Allose [periplasm]
   Genes: k141_102_18 or k141_111_673 or k141_111_74 or k141_146_224 or k141_77_155

44. AMP transport via diffusion (extracellular to periplasm)
   AMP [extracellular space] <-> AMP [periplasm]
   Genes: k141_102_18 or k141_111_673 or k141_111_74 or k141_146_224 or k141_77_155

45. GlcNAc-anhMurNAc transport via diffusion (extracellular to periplasm)
   N-Acetyl-D-glucosamine(anhydrous)N-Acetylmuramic acid [extracellular space] <-> N-Acetyl-D-glucosamine(anhydrous)N-Acetylmuramic acid [periplasm]
   Genes: k141_102_18 or k141_111_673 or k141_111_74 or k141_146_224 or k141_77_155

46. Arbutin transport via diffusion (extracellular to periplasm)
   Arbutin [extracellular space] -> Arbutin [periplasm]
   Genes: k141_102_18 or k141_111_673 or k141_111_74 or k141_146_224

47. L-arabinose transport via diffusion (extracellular to periplasm)
   L-Arabinose [extracellular space] <-> L-Arabinose [periplasm]
   Genes: k141_102_18 or k141_111_673 or k141_111_74 or k141_146_224 or k141_77_155

48. L-arginine transport via diffusion (extracellular to periplasm)
   L-Arginine [extracellular space] <-> L-Arginine [periplasm]
   Genes: k141_102_18 or k141_111_673 or k141_111_74 or k141_146_224 or k141_77_155

49. L-ascorbate transport via diffusion (extracellular to periplasm)
   L-Ascorbate [extracellular space] <-> L-Ascorbate [periplasm]
   Genes: k141_102_18 or k141_111_673 or k141_111_74 or k141_146_224 or k141_77_155

50. L-asparagine transport via diffusion (extracellular to periplasm)
   L-Asparagine [extracellular space] <-> L-Asparagine [periplasm]
   Genes: k141_102_18 or k141_111_673 or k141_111_74 or k141_146_224 or k141_77_155

51. Arsenite transport via diffusion (extracellular to periplasm)
   Arsenite [extracellular space] <-> Arsenite [periplasm]
   Genes: k141_102_18 or k141_111_673 or k141_111_74 or k141_146_224 or k141_77_155

52. L-aspartate transport via diffusion (extracellular to periplasm)
   L-Aspartate [extracellular space] <-> L-Aspartate [periplasm]
   Genes: k141_102_18 or k141_111_673 or k141_111_74 or k141_146_224 or k141_77_155

53. Beta-alanine transport via diffusion (extracellular to periplasm)
   Beta-Alanine [extracellular space] <-> Beta-Alanine [periplasm]
   Genes: k141_102_18 or k141_111_673 or k141_111_74 or k141_146_224 or k141_77_155

54. Biotin transport via diffusion (extracellular to periplasm)
   Biotin [extracellular space] <-> Biotin [periplasm]
   Genes: k141_102_18 or k141_111_673 or k141_111_74 or k141_146_224

55. Butanesulfonate transport via diffusion (extracellular to periplasm)
   Butanesulfonate [extracellular space] <-> Butanesulfonate [periplasm]
   Genes: k141_102_18 or k141_111_673 or k141_111_74 or k141_146_224 or k141_77_155

56. Butyrate transport via diffusion (extracellular to periplasm)
   Butyrate (n-C4:0) [extracellular space] <-> Butyrate (n-C4:0) [periplasm]
   Genes: k141_102_18 or k141_111_673 or k141_111_74 or k141_146_224 or k141_77_155

57. Calcium (Ca+2) transport via diffusion (extracellular to periplasm), EC 3.6.3.8
   Calcium [extracellular space] <-> Calcium [periplasm]
   Genes: k141_102_18 or k141_111_673 or k141_111_74 or k141_146_224 or k141_77_155

58. Cadmium (Cd+2) transport via diffusion (extracellular to periplasm)
   Cadmium [extracellular space] <-> Cadmium [periplasm]
   Genes: k141_102_18 or k141_111_673 or k141_111_74 or k141_146_224 or k141_77_155

59. L-Cysteinylglycine transport via diffusion (extracellular to periplasm)
   Cys Gly [extracellular space] <-> Cys Gly [periplasm]
   Genes: k141_102_18 or k141_111_673 or k141_111_74 or k141_146_224 or k141_77_155

60. Choline transport via diffusion (extracellular to periplasm)
   Choline [extracellular space] <-> Choline [periplasm]
   Genes: k141_102_18 or k141_111_673 or k141_111_74 or k141_146_224 or k141_77_155

61. Chitobiose transport via diffusion (extracellular to periplasm)
   N,N'-diacetylchitobiose [extracellular space] <-> N,N'-diacetylchitobiose [periplasm]
   Genes: k141_102_18 or k141_111_673 or k141_111_74 or k141_111_914 or k141_146_224

62. Citrate transport via diffusion (extracellular to periplasm)
   Citrate [extracellular space] <-> Citrate [periplasm]
   Genes: k141_102_18 or k141_111_673 or k141_111_74 or k141_146_224

63. Cellobiose transport transport via diffusion extracellular to periplasm
   Cellobiose [extracellular space] <-> Cellobiose [periplasm]
   Genes: k141_102_18 or k141_111_673 or k141_111_74 or k141_146_224

64. Chloride (Cl-1) transport via diffusion (extracellular to periplasm)
   Chloride [extracellular space] <-> Chloride [periplasm]
   Genes: k141_102_18 or k141_111_673 or k141_111_74 or k141_146_224 or k141_77_155

65. CMP transport via diffusion (extracellular to periplasm)
   CMP [extracellular space] <-> CMP [periplasm]
   Genes: k141_102_18 or k141_111_673 or k141_111_74 or k141_146_224 or k141_77_155

66. Chloramphenicol transport via diffusion (extracellular to periplasm)
   Chloramphenicol [extracellular space] <-> Chloramphenicol [periplasm]
   Genes: k141_102_18 or k141_111_673 or k141_111_74 or k141_146_224

67. CO2 transport via diffusion (extracellular to periplasm)
   CO2 [extracellular space] <-> CO2 [periplasm]
   Genes: k141_102_18 or k141_111_673 or k141_111_74 or k141_146_224 or k141_77_155 (can also be spontaneous)

68. Cobalt (Co+2) transport via diffusion (extracellular to periplasm)
   Co2+ [extracellular space] <-> Co2+ [periplasm]
   Genes: k141_102_18 or k141_111_673 or k141_111_74 or k141_146_224 or k141_77_155

69. L-carnitine transport via diffusion (extracellular to periplasm)
   L-Carnitine [extracellular space] <-> L-Carnitine [periplasm]
   Genes: k141_102_18 or k141_111_673 or k141_111_74 or k141_146_224 or k141_77_155

70. Cytosine transport via diffusion (extracellular to periplasm)
   Cytosine [extracellular space] <-> Cytosine [periplasm]
   Genes: k141_102_18 or k141_111_673 or k141_111_74 or k141_146_224 or k141_77_155

71. Copper (Cu+2) transport via diffusion (extracellular to periplasm)
   Copper [extracellular space] <-> Copper [periplasm]
   Genes: k141_102_18 or k141_111_673 or k141_111_74 or k141_146_224 or k141_77_155

72. Copper (Cu+1) transport via diffusion (extracellular to periplasm)
   Cu+ [extracellular space] <-> Cu+ [periplasm]
   Genes: k141_102_18 or k141_111_673 or k141_111_74 or k141_146_224 or k141_77_155

73. Cyanide transport via diffusion (extracellular to periplasm)
   Hydrogen cyanide [extracellular space] <-> Hydrogen cyanide [periplasm]
   Genes: k141_102_18 or k141_111_673 or k141_111_74 or k141_146_224 or k141_77_155

74. Cyanate transport via diffusion (extracellular to periplasm)
   Cyanate [extracellular space] <-> Cyanate [periplasm]
   Genes: k141_102_18 or k141_111_673 or k141_111_74 or k141_146_224 or k141_77_155

75. D-cysteine transport via diffusion (extracellular to periplasm)
   D-Cysteine [extracellular space] <-> D-Cysteine [periplasm]
   Genes: k141_102_18 or k141_111_673 or k141_111_74 or k141_146_224 or k141_77_155

76. L-cysteine transport via diffusion (extracellular to periplasm)
   L-Cysteine [extracellular space] <-> L-Cysteine [periplasm]
   Genes: k141_102_18 or k141_111_673 or k141_111_74 or k141_146_224 or k141_77_155

77. Cytidine transport via diffusion (extracellular to periplasm)
   Cytidine [extracellular space] <-> Cytidine [periplasm]
   Genes: k141_102_18 or k141_111_673 or k141_111_74 or k141_146_224 or k141_77_155

78. D-Alanine transport via diffusion (extracellular to periplasm)
   D-Alanine [extracellular space] <-> D-Alanine [periplasm]
   Genes: k141_102_18 or k141_111_673 or k141_111_74 or k141_146_224 or k141_77_155

79. DAMP transport via diffusion (extracellular to periplasm)
   DAMP [extracellular space] <-> DAMP [periplasm]
   Genes: k141_102_18 or k141_111_673 or k141_111_74 or k141_146_224 or k141_77_155

80. 1,5-Diaminopentane transport via diffusion (extracellular to periplasm)
   1,5-Diaminopentane [extracellular space] <-> 1,5-Diaminopentane [periplasm]
   Genes: k141_102_18 or k141_111_673 or k141_111_74 or k141_146_224 or k141_77_155

81. D-arabinose transport via diffusion (extracellular to periplasm)
   D Arabinose [extracellular space] <-> D Arabinose [periplasm]
   Genes: k141_102_18 or k141_111_673 or k141_111_74 or k141_146_224

82. Decanoate transport via diffusion (extracellular to periplasm)
   Decanoate (n-C10:0) [extracellular space] <-> Decanoate (n-C10:0) [periplasm]
   Genes: k141_102_18 or k141_111_673 or k141_111_74 or k141_146_224 or k141_77_155

83. DCMP transport via diffusion (extracellular to periplasm)
   DCMP [extracellular space] <-> DCMP [periplasm]
   Genes: k141_102_18 or k141_111_673 or k141_111_74 or k141_146_224 or k141_77_155

84. 2-dehydro-3-deoxy-D-gluconate transport via diffusion (extracellular to periplasm)
   2-Dehydro-3-deoxy-D-gluconate [extracellular space] <-> 2-Dehydro-3-deoxy-D-gluconate [periplasm]
   Genes: k141_102_18 or k141_111_673 or k141_111_74 or k141_146_224 or k141_77_155

85. DGMP transport via diffusion (extracellular to periplasm)
   DGMP [extracellular space] <-> DGMP [periplasm]
   Genes: k141_102_18 or k141_111_673 or k141_111_74 or k141_146_224 or k141_77_155

86. Deoxyguanosine transport via diffusion (extracellular to periplasm)
   Deoxyguanosine [extracellular space] <-> Deoxyguanosine [periplasm]
   Genes: k141_102_18 or k141_111_673 or k141_111_74 or k141_146_224 or k141_77_155

87. Dihydroxyacetone transport via diffusion (extracellular to periplasm)
   Dihydroxyacetone [extracellular space] <-> Dihydroxyacetone [periplasm]
   Genes: k141_102_18 or k141_111_673 or k141_111_74 or k141_146_224 or k141_77_155

88. DIMP transport via diffusion (extracellular to periplasm)
   DIMP C10H12N4O7P [extracellular space] <-> DIMP C10H12N4O7P [periplasm]
   Genes: k141_102_18 or k141_111_673 or k141_111_74 or k141_146_224 or k141_77_155

89. Deoxyinosine transport via diffusion (extracellular to periplasm)
   Deoxyinosine [extracellular space] <-> Deoxyinosine [periplasm]
   Genes: k141_102_18 or k141_111_673 or k141_111_74 or k141_146_224 or k141_77_155

90. Dimethyl sulfoxide transport via diffusion (extracellular to periplasm)
   Dimethyl sulfoxide [extracellular space] <-> Dimethyl sulfoxide [periplasm]
   Genes: k141_102_18 or k141_111_673 or k141_111_74 or k141_146_224 or k141_77_155

91. Dimethyl sulfide transport via diffusion (extracellular to periplasm)
   Dimethyl sulfide [extracellular space] <-> Dimethyl sulfide [periplasm]
   Genes: k141_102_18 or k141_111_673 or k141_111_74 or k141_146_224 or k141_77_155

92. Dopamine transport via diffusion (extracellular to periplasm)
   Dopamine [extracellular space] <-> Dopamine [periplasm]
   Genes: k141_102_18 or k141_111_673 or k141_111_74 or k141_146_224 or k141_77_155

93. Doxorubicin transport via diffusion (extracellular to periplasm)
   Doxorubicin [extracellular space] <-> Doxorubicin [periplasm]
   Genes: k141_102_18 or k141_111_673 or k141_111_74 or k141_146_224

94. Deoxyribose transport via diffusion extracellular to periplasm
   Deoxyribose [extracellular space] <-> Deoxyribose [periplasm]
   Genes: k141_102_18 or k141_111_673 or k141_111_74 or k141_146_224

95. D-serine transport via diffusion (extracellular to periplasm)
   D-Serine [extracellular space] <-> D-Serine [periplasm]
   Genes: k141_102_18 or k141_111_673 or k141_111_74 or k141_146_224 or k141_77_155

96. DTMP transport via diffusion (extracellular to periplasm)
   DTMP [extracellular space] <-> DTMP [periplasm]
   Genes: k141_102_18 or k141_111_673 or k141_111_74 or k141_146_224 or k141_77_155

97. DUMP transport via diffusion (extracellular to periplasm)
   DUMP [extracellular space] <-> DUMP [periplasm]
   Genes: k141_102_18 or k141_111_673 or k141_111_74 or k141_146_224 or k141_77_155

98. D-xylonate transport via diffusion (extracellular)
   D-Xylonate [extracellular space] <-> D-Xylonate [periplasm]
   Genes: k141_102_18 or k141_111_673 or k141_111_74

99. D-lactate transport via diffusion (extracellular to periplasm)
   D-Lactate [extracellular space] <-> D-Lactate [periplasm]
   Genes: k141_102_18 or k141_111_673 or k141_111_74 or k141_146_224 or k141_77_155

100. Ethanolamine transport via diffusion (extracellular)
   Ethanolamine [extracellular space] <-> Ethanolamine [periplasm]
   Genes: k141_102_18 or k141_111_673 or k141_111_74 or k141_146_224 or k141_77_155

101. Ethanesulfonate transport via diffusion (extracellular to periplasm)
   Ethanesulfonate [extracellular space] <-> Ethanesulfonate [periplasm]
   Genes: k141_102_18 or k141_111_673 or k141_111_74 or k141_146_224 or k141_77_155

102. Ethanol transport via diffusion (extracellular to periplasm)
   Ethanol [extracellular space] <-> Ethanol [periplasm]
   Genes: k141_102_18 or k141_111_673 or k141_111_74 or k141_146_224 or k141_77_155

103. Fructose 6-phosphate transport via diffusion (extracellular to periplasm)
   D-Fructose 6-phosphate [extracellular space] <-> D-Fructose 6-phosphate [periplasm]
   Genes: k141_102_18 or k141_111_673 or k141_111_74 or k141_146_224 or k141_77_155

104. Formaldehyde transport via diffusion (extracellular to periplasm)
   Formaldehyde [extracellular space] <-> Formaldehyde [periplasm]
   Genes: k141_102_18 or k141_111_673 or k141_111_74 or k141_146_224 or k141_77_155

105. Iron (II) transport via diffusion (extracellular to periplasm)
   Fe2+ [extracellular space] <-> Fe2+ [periplasm]
   Genes: k141_102_18 or k141_111_673 or k141_111_74 or k141_146_224 or k141_69_117 or k141_77_155

106. Iron (III) transport via diffusion (extracellular to periplasm)
   Iron (Fe3+) [extracellular space] <-> Iron (Fe3+) [periplasm]
   Genes: k141_102_18 or k141_111_673 or k141_111_74 or k141_146_224 or k141_77_155

107. Formamide transport via diffusion extracellular to periplasm
   Formamide [extracellular space] <-> Formamide [periplasm]
   Genes: k141_102_18 or k141_111_673 or k141_111_74 or k141_146_224

108. Formate transport via diffusion (extracellular to periplasm)
   Formate [extracellular space] <-> Formate [periplasm]
   Genes: k141_102_18 or k141_111_673 or k141_111_74 or k141_146_224 or k141_77_155

109. Fructoselysine transporter via diffusion (extracellular)
   Fructoselysine [extracellular space] <-> Fructoselysine [periplasm]
   Genes: k141_102_18 or k141_111_673 or k141_111_74 or k141_146_224 or k141_77_155

110. D-fructuronate transport via diffusion (extracellular)
   D-Fructuronate [extracellular space] <-> D-Fructuronate [periplasm]
   Genes: k141_102_18 or k141_111_673 or k141_111_74 or k141_146_224 or k141_77_155

111. D-fructose transport via diffusion (extracellular to periplasm)
   D-Fructose [extracellular space] <-> D-Fructose [periplasm]
   Genes: k141_102_18 or k141_111_673 or k141_111_74 or k141_146_224 or k141_77_155

112. L-fucose transport via diffusion (extracellular to periplasm)
   L-Fucose [extracellular space] <-> L-Fucose [periplasm]
   Genes: k141_102_18 or k141_111_673 or k141_111_74 or k141_146_224 or k141_77_155

113. Fumarate transport via diffusion (extracellular to periplasm)
   Fumarate [extracellular space] <-> Fumarate [periplasm]
   Genes: k141_102_18 or k141_111_673 or k141_111_74 or k141_146_224 or k141_77_155

114. Fusidic acid transport via diffusion (extracellular to periplasm)
   Fusidic acid [extracellular space] <-> Fusidic acid [periplasm]
   Genes: k141_102_18 or k141_111_673 or k141_111_74 or k141_146_224

115. D-glucose 1-phosphate transport via diffusion
   D-Glucose 1-phosphate [extracellular space] <-> D-Glucose 1-phosphate [periplasm]
   Genes: k141_102_18 or k141_111_673 or k141_111_74 or k141_146_224 or k141_77_155

116. Glycero-3-phosphocholine transport via diffusion (extracellular to periplasm)
   Sn-Glycero-3-phosphocholine [extracellular space] <-> Sn-Glycero-3-phosphocholine [periplasm]
   Genes: k141_102_18 or k141_111_673 or k141_111_74 or k141_146_224 or k141_77_155

117. Glycero-3-phosphoethanolamine transport via diffusion (extracellular to periplasm)
   Sn-Glycero-3-phosphoethanolamine [extracellular space] <-> Sn-Glycero-3-phosphoethanolamine [periplasm]
   Genes: k141_102_18 or k141_111_673 or k141_111_74 or k141_146_224 or k141_77_155

118. Glycerophoglycerol transport via diffusion (extracellular to periplasm)
   Glycerophosphoglycerol [extracellular space] <-> Glycerophosphoglycerol [periplasm]
   Genes: k141_102_18 or k141_111_673 or k141_111_74 or k141_146_224 or k141_77_155

119. Glycero-3-phospho-1-inositol transport via diffusion (extracellular to periplasm)
   Sn-Glycero-3-phospho-1-inositol [extracellular space] <-> Sn-Glycero-3-phospho-1-inositol [periplasm]
   Genes: k141_102_18 or k141_111_673 or k141_111_74 or k141_146_224 or k141_77_155

120. Glycerophosphserine transport via diffusion (extracellular to periplasm)
   Glycerophosphoserine [extracellular space] <-> Glycerophosphoserine [periplasm]
   Genes: k141_102_18 or k141_111_673 or k141_111_74 or k141_146_224 or k141_77_155

121. Glucose 6-phosphate transport via diffusion (extracellular to periplasm)
   D-Glucose 6-phosphate [extracellular space] <-> D-Glucose 6-phosphate [periplasm]
   Genes: k141_102_18 or k141_111_673 or k141_111_74 or k141_146_224 or k141_77_155

122. D-galactose 1-phosphate transport via diffusion (extracellular to periplasm)
   Alpha-D-Galactose 1-phosphate [extracellular space] <-> Alpha-D-Galactose 1-phosphate [periplasm]
   Genes: k141_102_18 or k141_111_673 or k141_111_74 or k141_146_224 or k141_77_155

123. D Galactosamine transport transport via diffusion extracellular to periplasm
   D Galactosamine C6H13NO5 [extracellular space] <-> D Galactosamine C6H13NO5 [periplasm]
   Genes: k141_102_18 or k141_111_673 or k141_111_74 or k141_146_224

124. Beta D-galactose transport via diffusion (extracellular to periplasm)
   Beta D-Galactose [extracellular space] <-> Beta D-Galactose [periplasm]
   Genes: k141_102_18 or k141_111_673 or k141_111_74 or k141_146_224 or k141_77_155

125. L-galactonate transport via diffusion (extracellular to periplasm)
   L-Galactonate [extracellular space] <-> L-Galactonate [periplasm]
   Genes: k141_102_18 or k141_111_673 or k141_111_74 or k141_146_224 or k141_77_155

126. D-galactonate transport via diffusion (extracellular to periplasm)
   D-Galactonate [extracellular space] <-> D-Galactonate [periplasm]
   Genes: k141_102_18 or k141_111_673 or k141_111_74 or k141_146_224 or k141_77_155

127. D-galactarte transport via diffusion (extracellular to periplasm)
   D-Galactarate [extracellular space] <-> D-Galactarate [periplasm]
   Genes: k141_102_18 or k141_111_673 or k141_111_74 or k141_146_224 or k141_77_155

128. Galactitol transport via diffusion (extracellular to periplasm)
   Galactitol [extracellular space] <-> Galactitol [periplasm]
   Genes: k141_102_18 or k141_111_673 or k141_111_74 or k141_146_224 or k141_77_155

129. D-galacturonate transport via diffusion (extracellular to periplasm)
   D-Galacturonate [extracellular space] <-> D-Galacturonate [periplasm]
   Genes: k141_102_18 or k141_111_673 or k141_111_74 or k141_146_224 or k141_77_155

130. D-galactose transport via diffusion (extracellular to periplasm)
   D-Galactose [extracellular space] <-> D-Galactose [periplasm]
   Genes: k141_102_18 or k141_111_673 or k141_111_74 or k141_146_224 or k141_77_155

131. D-glucosamine 6-phosphate transport via diffusion (extracellular to periplasm)
   D-Glucosamine 6-phosphate [extracellular space] <-> D-Glucosamine 6-phosphate [periplasm]
   Genes: k141_102_18 or k141_111_673 or k141_111_74 or k141_146_224 or k141_77_155

132. D-glucosamine transport via diffusion (extracellular to periplasm)
   D-Glucosamine [extracellular space] <-> D-Glucosamine [periplasm]
   Genes: k141_102_18 or k141_111_673 or k141_111_74 or k141_146_224 or k141_77_155

133. Gamma-butyrobetaine transport via diffusion (extracellular to periplasm)
   Gamma-butyrobetaine [extracellular space] <-> Gamma-butyrobetaine [periplasm]
   Genes: k141_102_18 or k141_111_673 or k141_111_74 or k141_146_224

134. GDP transport via diffusion (extracellular to periplasm)
   GDP [extracellular space] <-> GDP [periplasm]
   Genes: k141_102_18 or k141_111_673 or k141_111_74 or k141_146_224 or k141_77_155

135. D-gluconate transport via diffusion (extracellular to periplasm)
   D-Gluconate [extracellular space] <-> D-Gluconate [periplasm]
   Genes: k141_102_18 or k141_111_673 or k141_111_74 or k141_146_224 or k141_77_155

136. D-glucarate transport via diffusion (extracellular to periplasm)
   D-Glucarate [extracellular space] <-> D-Glucarate [periplasm]
   Genes: k141_102_18 or k141_111_673 or k141_111_74 or k141_146_224 or k141_77_155

137. D-glucuronate 1-phosphate transport via diffusion (extracellular to periplasm)
   D-Glucuronate 1-phosphate [extracellular space] <-> D-Glucuronate 1-phosphate [periplasm]
   Genes: k141_102_18 or k141_111_673 or k141_111_74 or k141_146_224 or k141_77_155

138. D-glucuronat transport via diffusion (extracellular to periplasm)
   D-Glucuronate [extracellular space] <-> D-Glucuronate [periplasm]
   Genes: k141_102_18 or k141_111_673 or k141_111_74 or k141_146_224 or k141_77_155

139. Glucose transport via diffusion (extracellular to periplasm)
   D-Glucose [extracellular space] <-> D-Glucose [periplasm]
   Genes: k141_102_18 or k141_111_673 or k141_111_74 or k141_146_224

140. L-glutamine transport via diffusion (extracellular to periplasm)
   L-Glutamine [extracellular space] <-> L-Glutamine [periplasm]
   Genes: k141_102_18 or k141_111_673 or k141_111_74 or k141_146_224 or k141_77_155

141. L-glutamate transport via diffusion (extracellular to periplasm)
   L-Glutamate [extracellular space] <-> L-Glutamate [periplasm]
   Genes: k141_102_18 or k141_111_673 or k141_111_74 or k141_146_224 or k141_77_155

Subsystem: Transport, Outer Membrane Porin